A KEGG organism pathway
Organism: Streptococcus iniae ISET0901 (Prokaryotes > Bacteria > Bacilli > Streptococcus)
Derived from the reference map by orthology, which does not show that the pathway is active here.

Reaction sequence 1:
1) L-Serine <=> O-Acetyl-L-serine. L-Serine + Acetyl-CoA <=> O-Acetyl-L-serine + CoA (R00586, EC 2.3.1.30). Catalysed by serine O-acetyltransferase: DQ08_01515.
2) O-Acetyl-L-serine + Hydrogen sulfide => L-Cysteine. O-Acetyl-L-serine + Hydrogen sulfide <=> L-Cysteine + Acetate (R00897, EC 2.5.1.47). Catalysed by cysteine synthase: DQ08_07700.

Reaction sequence 2 (genes listed for only part of it):
1) L-Aspartate => 4-Phospho-L-aspartate. Reaction R00480. No gene is listed for this step.
2) 4-Phospho-L-aspartate => L-Aspartate 4-semialdehyde. L-Aspartate 4-semialdehyde + Orthophosphate + NADP+ <=> 4-Phospho-L-aspartate + NADPH + H+ (R02291, EC 1.2.1.11). Catalysed by aspartate-semialdehyde dehydrogenase: DQ08_04565.
3) L-Aspartate 4-semialdehyde <=> L-Homoserine. L-Homoserine + NAD+ <=> L-Aspartate 4-semialdehyde + NADH + H+ (R01773, EC 1.1.1.3). Catalysed by homoserine dehydrogenase: DQ08_05210. Alternatively: L-Homoserine + NADP+ <=> L-Aspartate 4-semialdehyde + NADPH + H+ (R01775, EC 1.1.1.3). Catalysed by homoserine dehydrogenase: DQ08_05210.
4) L-Homoserine <=> O-Succinyl-L-homoserine. Reaction R01777. No gene is listed for this step.
5) O-Succinyl-L-homoserine => L-Cystathionine. Reaction R03260. No gene is listed for this step.
6) From the product of step 3: L-Homoserine => O-Phospho-L-homoserine. ATP + L-Homoserine <=> ADP + O-Phospho-L-homoserine (R01771, EC 2.7.1.39). Catalysed by homoserine kinase: DQ08_05205.
7) O-Phospho-L-homoserine => L-Cystathionine. Reaction R13363. No gene is listed for this step.
8) L-Cystathionine => L-Homocysteine. L-Cystathionine + H2O <=> L-Homocysteine + Ammonia + Pyruvate (R01286, EC 4.4.1.13). Catalysed by cysteine-S-conjugate beta-lyase: DQ08_09650.
9) L-Homocysteine => L-Methionine. Reaction R00946 or R04405. No gene is listed for this step.

Reaction sequence 3 (genes listed for only part of it):
1) L-Methionine => S-Adenosyl-L-methionine. Orthophosphate + Diphosphate + S-Adenosyl-L-methionine <=> ATP + L-Methionine + H2O (R00177, EC 2.5.1.6). Catalysed by S-adenosylmethionine synthetase: DQ08_03195.
2) S-Adenosyl-L-methionine => S-Adenosyl-L-homocysteine. Reaction R10404. No gene is listed for this step.
3) S-Adenosyl-L-homocysteine => S-Ribosyl-L-homocysteine. S-Adenosyl-L-homocysteine + H2O <=> S-Ribosyl-L-homocysteine + Adenine (R00194, EC 3.2.2.9). Catalysed by adenosylhomocysteine nucleosidase: DQ08_06985.
4) S-Ribosyl-L-homocysteine => L-Homocysteine. S-Ribosyl-L-homocysteine <=> (S)-4,5-Dihydroxypentane-2,3-dione + L-Homocysteine (R01291, EC 4.4.1.21). Catalysed by S-ribosylhomocysteine lyase: DQ08_07780.
5) L-Homocysteine => L-Cystathionine. Reaction R10305. No gene is listed for this step.
6) L-Cystathionine <=> L-Cysteine. Reaction R01001. No gene is listed for this step.

Further reactions:
* 5'-Methylthioadenosine => 5-Methylthio-D-ribose. 5'-Methylthioadenosine + H2O <=> Adenine + 5-Methylthio-D-ribose (R01401, EC 3.2.2.9). Catalysed by adenosylhomocysteine nucleosidase: DQ08_06985.
* 4-Methylthio-2-oxobutanoic acid <=> L-Methionine. L-Glutamine + 4-Methylthio-2-oxobutanoic acid <=> 2-Oxoglutaramate + L-Methionine (R12507, EC 2.6.1.117). Catalysed by L-glutamine---4-(methylsulfanyl)-2-oxobutanoate aminotransferase: DQ08_03095.
* S-Adenosyl-L-methionine => S-Adenosyl-L-homocysteine. S-Adenosyl-L-methionine + DNA cytosine <=> S-Adenosyl-L-homocysteine + 5-Methylcytosine in DNA (R04858, EC 2.1.1.37). Catalysed by DNA (cytosine-5)-methyltransferase 1: DQ08_02495.
* 2-Oxobutanoate <=> (S)-2-Aminobutanoate. (S)-2-Aminobutanoate + 2-Oxoglutarate <=> 2-Oxobutanoate + L-Glutamate (R10991, EC 2.6.1.42). Catalysed by branched-chain amino acid aminotransferase: DQ08_04175.
* L-Cysteine <=> Pyruvate. L-Cysteine + H2O <=> Hydrogen sulfide + Pyruvate + Ammonia (R00782, EC 4.4.1.13). Catalysed by cysteine-S-conjugate beta-lyase: DQ08_09650.
* Mercaptopyruvate => 3-Mercaptolactate. 3-Mercaptolactate + NAD+ <=> Mercaptopyruvate + NADH + H+ (R03104, EC 1.1.1.27). Catalysed by L-lactate dehydrogenase: DQ08_04890, DQ08_05580.
* L-Cystine => Thiocysteine. L-Cystine + H2O <=> Pyruvate + Ammonia + Thiocysteine (R02408, EC 4.4.1.13). Catalysed by cysteine-S-conjugate beta-lyase: DQ08_09650.
* L-Serine => Dehydroalanine. L-Serine <=> Dehydroalanine + H2O (R00590, EC 4.3.1.17). Catalysed by L-serine dehydratase: DQ08_10115, DQ08_10120.
* O-Phospho-L-serine <=> 3-Phosphonooxypyruvate. O-Phospho-L-serine + 2-Oxoglutarate <=> 3-Phosphonooxypyruvate + L-Glutamate (R04173, EC 2.6.1.52). Catalysed by phosphoserine aminotransferase: DQ08_07145.
* 3-Phosphonooxypyruvate <=> 3-Phospho-D-glycerate. 3-Phospho-D-glycerate + NAD+ <=> 3-Phosphonooxypyruvate + NADH + H+ (R01513, EC 1.1.1.95). Catalysed by D-3-phosphoglycerate dehydrogenase / 2-oxoglutarate reductase: DQ08_07135.
* O-Phospho-L-serine => L-Cysteine. O-Phospho-L-serine + Hydrogen sulfide <=> L-Cysteine + Orthophosphate (R07274, EC 2.5.1.47). Catalysed by cysteine synthase: DQ08_07700.
* L-Methionine S-oxide => L-Methionine. L-Methionine + Thioredoxin disulfide + H2O <=> L-Methionine S-oxide + Thioredoxin (R02025, EC 1.8.4.14). Catalysed by L-methionine (R)-S-oxide reductase: DQ08_03170.

Compounds on the reference map, across all species:
S-Adenosyl-L-methionine; S-Adenosyl-L-homocysteine; Pyruvate; L-Alanine; L-Aspartate; Glutathione; Sulfate; L-Serine; L-Methionine; Sulfite; L-Cysteine; 2-Oxobutanoate; L-Homocysteine; 5'-Methylthioadenosine; 3-Phospho-D-glycerate; L-Homoserine; Hydrogen sulfide; Methanethiol; L-Aspartate 4-semialdehyde; L-Cystine; L-Cysteate; 3-Sulfino-L-alanine; D-Cysteine; Mercaptopyruvate; O-Acetyl-L-serine; O-Phospho-L-serine; O-Acetyl-L-homoserine; O-Phospho-L-homoserine; O-Succinyl-L-homoserine; S-Adenosylmethioninamine; 4-Methylthio-2-oxobutanoic acid; 1-Aminocyclopropane-1-carboxylate; L-Homocystine; Thiocysteine; Dehydroalanine; L-Cystathionine; (S)-2-Aminobutanoate; L-Methionine S-oxide; 4-Phospho-L-aspartate; 5-Methylthio-D-ribose; N-Formylmethionine; 3-Phosphonooxypyruvate; S-Inosyl-L-homocysteine; S-Ribosyl-L-homocysteine; S-Methyl-5-thio-D-ribose 1-phosphate; S-Methyl-5-thio-D-ribulose 1-phosphate; Nicotianamine; Aminoacyl-L-methionine; S-Glutathionyl-L-cysteine; 3-Sulfinylpyruvate; 3-Sulfopyruvate; 3-Mercaptolactate; S-Sulfo-L-cysteine; Ethylene; 3-(Methylthio)propanoate; Sulfur dioxide; 1-Deoxy-D-xylulose 5-phosphate; HSO3-; (S)-3-Sulfolactate; (2R)-3-Sulfolactate; 1,2-Dihydroxy-5-(methylthio)pent-1-en-3-one; 2,3-Diketo-5-methylthiopentyl-1-phosphate; 2-Hydroxy-3-keto-5-methylthiopentenyl-1-phosphate; N-Acyl-L-homoserine lactone; 5'-S-Methyl-5'-thioinosine; gamma-L-Glutamyl-L-2-aminobutyrate; Ophthalmate; S-Methyl-1-thio-D-xylulose 5-phosphate

Name of this pathway: Cysteine and methionine metabolism - Streptococcus iniae ISET0901
KEGG pathway siq00270
Class: Metabolism > Amino acid metabolism

Cysteine and methionine are sulfur-containing amino acids. Cysteine is synthesized from serine through different pathways in different organism groups. In bacteria and plants, cysteine is converted from serine (via acetylserine) by transfer of hydrogen sulfide. In animals, methionine-derived homocysteine is used as sulfur source and its condensation product with serine (cystathionine) is converted to cysteine. Cysteine is metabolized to pyruvate in multiple routes. Methionine is an essential amino acid, which animals cannot synthesize. In bacteria and plants, methionine is synthesized from aspartate. S-Adenosylmethionine (SAM), synthesized from methionine and ATP, is a methyl group donor in many important transfer reactions including DNA methylation for regulation of gene expression. SAM may also be used to regenerate methionine in the methionine salvage pathway.

Modules complete in this genome:
* Cysteine biosynthesis, serine => cysteine (M00021)

Related pathways:
* Glycolysis / Gluconeogenesis; Alanine, aspartate and glutamate metabolism; Glycine, serine and threonine metabolism; Valine, leucine and isoleucine biosynthesis; Taurine and hypotaurine metabolism; Glutathione metabolism; Pyruvate metabolism; Propanoate metabolism; Pantothenate and CoA biosynthesis; Terpenoid backbone biosynthesis; Sulfur metabolism
